Pathway: Lipopolysaccharide biosynthesis - Escherichia coli K-12 BW2952
KEGG pathway ebw00540
Organism: Escherichia coli K-12 BW2952 (Prokaryotes > Bacteria > Enterobacteria > Escherichia)
The steps and any description are KEGG's general ones. This genome's genes are matched to them by orthology.
Class: Metabolism > Glycan biosynthesis and metabolism

## KDO2-lipid A biosynthesis, Raetz pathway, LpxL-LpxM type (module M00060, complete in this genome)
1. UDP-N-acetyl-alpha-D-glucosamine => UDP-3-O-(3-hydroxytetradecanoyl)-N-acetylglucosamine. (3R)-3-Hydroxytetradecanoyl-[acyl-carrier protein] + UDP-N-acetyl-alpha-D-glucosamine <=> Acyl-carrier protein + UDP-3-O-(3-hydroxytetradecanoyl)-N-acetylglucosamine (R04567, EC 2.3.1.129). Catalysed by UDP-N-acetylglucosamine acyltransferase: lpxA (BWG_0173).
2. UDP-3-O-(3-hydroxytetradecanoyl)-N-acetylglucosamine => UDP-3-O-(3-hydroxytetradecanoyl)-D-glucosamine. UDP-3-O-(3-hydroxytetradecanoyl)-N-acetylglucosamine + H2O <=> UDP-3-O-(3-hydroxytetradecanoyl)-D-glucosamine + Acetate (R04587, EC 3.5.1.108). Catalysed by UDP-3-O-[3-hydroxymyristoyl] N-acetylglucosamine deacetylase: lpxC (BWG_0091).
3. UDP-3-O-(3-hydroxytetradecanoyl)-D-glucosamine => UDP-2,3-bis(3-hydroxytetradecanoyl)glucosamine. UDP-3-O-(3-hydroxytetradecanoyl)-D-glucosamine + (3R)-3-Hydroxytetradecanoyl-[acyl-carrier protein] <=> UDP-2,3-bis(3-hydroxytetradecanoyl)glucosamine + Acyl-carrier protein (R04550, EC 2.3.1.191). Catalysed by UDP-3-O-[3-hydroxymyristoyl] glucosamine N-acyltransferase: lpxD (BWG_0171).
4. UDP-2,3-bis(3-hydroxytetradecanoyl)glucosamine => Lipid X. UDP-2,3-bis(3-hydroxytetradecanoyl)glucosamine + H2O <=> UMP + Lipid X (R04549, EC 3.6.1.54). Catalysed by UDP-2,3-diacylglucosamine hydrolase: lpxH (BWG_0399).
5. UDP-2,3-bis(3-hydroxytetradecanoyl)glucosamine + Lipid X => Lipid A disaccharide. UDP-2,3-bis(3-hydroxytetradecanoyl)glucosamine + Lipid X <=> UDP + Lipid A disaccharide (R04606, EC 2.4.1.182). Catalysed by lipid-A-disaccharide synthase: lpxB (BWG_0174).
6. Lipid A disaccharide => 2,3,2'3'-Tetrakis(3-hydroxytetradecanoyl)-D-glucosaminyl-1,6-beta-D-glucosamine 1,4'-bisphosphate. ATP + Lipid A disaccharide <=> ADP + 2,3,2'3'-Tetrakis(3-hydroxytetradecanoyl)-D-glucosaminyl-1,6-beta-D-glucosamine 1,4'-bisphosphate (R04657, EC 2.7.1.130). Catalysed by tetraacyldisaccharide 4'-kinase: lpxK (BWG_0767).
7. 2,3,2'3'-Tetrakis(3-hydroxytetradecanoyl)-D-glucosaminyl-1,6-beta-D-glucosamine 1,4'-bisphosphate => 3-Deoxy-D-manno-octulosonyl-lipid IV(A). 2,3,2'3'-Tetrakis(3-hydroxytetradecanoyl)-D-glucosaminyl-1,6-beta-D-glucosamine 1,4'-bisphosphate + CMP-3-deoxy-D-manno-octulosonate <=> 3-Deoxy-D-manno-octulosonyl-lipid IV(A) + CMP (R04658, EC 2.4.99.12). Catalysed by 3-deoxy-D-manno-octulosonic-acid transferase: waaA (BWG_3324).
8. 3-Deoxy-D-manno-octulosonyl-lipid IV(A) => KDO2-lipid IVA. 3-Deoxy-D-manno-octulosonyl-lipid IV(A) + CMP-3-deoxy-D-manno-octulosonate <=> KDO2-lipid IVA + CMP (R05074, EC 2.4.99.13). Catalysed by 3-deoxy-D-manno-octulosonic-acid transferase: waaA.
9. KDO2-lipid IVA => Lauroyl-KDO2-lipid IV(A). Dodecanoyl-[acyl-carrier protein] + KDO2-lipid IVA <=> Lauroyl-KDO2-lipid IV(A) + Acyl-carrier protein (R05146, EC 2.3.1.241). Catalysed by Kdo2-lipid IVA lauroyltransferase/acyltransferase: lpxL (BWG_0902).
10. Lauroyl-KDO2-lipid IV(A) => KDO2-lipid A. Tetradecanoyl-[acp] + Lauroyl-KDO2-lipid IV(A) <=> KDO2-lipid A + Acyl-carrier protein (R05075, EC 2.3.1.243). Catalysed by lauroyl-Kdo2-lipid IVA myristoyltransferase: lpxM (BWG_1669).

## Further reactions
1-Dephospho-KDO2-lipid A => 1-PEtN-KDO2-lipid A. Phosphatidylethanolamine + 1-Dephospho-KDO2-lipid A <=> Diacylglycerol + 1-PEtN-KDO2-lipid A (R12202, EC 2.7.8.43). Catalysed by lipid A ethanolaminephosphotransferase: eptA (BWG_3827).
Undecaprenyl phosphate alpha-L-Ara4N + 2,3,2'3'-Tetrakis(3-hydroxytetradecanoyl)-D-glucosaminyl-1,6-beta-D-glucosamine 1,4'-bisphosphate => Lipid IIA. Undecaprenyl phosphate alpha-L-Ara4N + 2,3,2'3'-Tetrakis(3-hydroxytetradecanoyl)-D-glucosaminyl-1,6-beta-D-glucosamine 1,4'-bisphosphate <=> Lipid IIA + di-trans,poly-cis-Undecaprenyl phosphate (R09773, EC 2.4.2.43). Catalysed by 4-amino-4-deoxy-L-arabinose transferase: arnT (BWG_2030).
Lipid IIA => Lipid IIB. Palmitoylphosphatidylcholine + Lipid IIA <=> 2-Acyl-sn-glycero-3-phosphocholine + Lipid IIB (R12206, EC 2.3.1.251). Catalysed by lipid IVA palmitoyltransferase: pagP (BWG_0495).
2,3,2'3'-Tetrakis(3-hydroxytetradecanoyl)-D-glucosaminyl-1,6-beta-D-glucosamine 1,4'-bisphosphate => Lipid IVB. Palmitoylphosphatidylcholine + 2,3,2'3'-Tetrakis(3-hydroxytetradecanoyl)-D-glucosaminyl-1,6-beta-D-glucosamine 1,4'-bisphosphate <=> 2-Acyl-sn-glycero-3-phosphocholine + Lipid IVB (R12187, EC 2.3.1.251). Catalysed by lipid IVA palmitoyltransferase: pagP.
Undecaprenyl phosphate alpha-L-Ara4N + Lipid IVB => Lipid IIB. Undecaprenyl phosphate alpha-L-Ara4N + Lipid IVB <=> Lipid IIB + di-trans,poly-cis-Undecaprenyl phosphate (R12207, EC 2.4.2.43). Catalysed by 4-amino-4-deoxy-L-arabinose transferase: arnT.
Deacyl-lipid IVA => Deacyl-lipid IVB. Palmitoylphosphatidylcholine + Deacyl-lipid IVA <=> 2-Acyl-sn-glycero-3-phosphocholine + Deacyl-lipid IVB (R12200, EC 2.3.1.251). Catalysed by lipid IVA palmitoyltransferase: pagP.
KDO2-lipid IVA => (9Z)-Hexadec-9-enoyl-KDO2-lipid IV(A). Hexadecenoyl-[acyl-carrier protein] + KDO2-lipid IVA <=> (9Z)-Hexadec-9-enoyl-KDO2-lipid IV(A) + Acyl-carrier protein (R10906, EC 2.3.1.242). Catalysed by KDO2-lipid IV(A) palmitoleoyltransferase: lpxP (BWG_2146).
(9Z)-Hexadec-9-enoyl-KDO2-lipid IV(A) => Palmitoleoyl-myristoyl-KDO2-lipid A. Tetradecanoyl-[acp] + (9Z)-Hexadec-9-enoyl-KDO2-lipid IV(A) <=> Palmitoleoyl-myristoyl-KDO2-lipid A + Acyl-carrier protein (R12197, EC 2.3.1.243). Catalysed by lauroyl-Kdo2-lipid IVA myristoyltransferase: lpxM.
Undecaprenyl phosphate alpha-L-Ara4N + KDO2-lipid A => alpha-Kdo-(2->4)-alpha-Kdo-(2->6)-[4-P-L-Ara4N]-lipid A. KDO2-lipid A + Undecaprenyl phosphate alpha-L-Ara4N <=> alpha-Kdo-(2->4)-alpha-Kdo-(2->6)-[4-P-L-Ara4N]-lipid A + di-trans,poly-cis-Undecaprenyl phosphate (R09781, EC 2.4.2.43). Catalysed by 4-amino-4-deoxy-L-arabinose transferase: arnT.
KDO2-lipid A => KDO2-lipid A 1-diphosphate. di-trans,poly-cis-Undecaprenyl diphosphate + KDO2-lipid A <=> di-trans,poly-cis-Undecaprenyl phosphate + KDO2-lipid A 1-diphosphate (R11186, EC 2.7.4.29). Catalysed by Kdo2-lipid A phosphotransferase: lpxT (BWG_1950).
KDO2-lipid A => PEtN-KDO2-lipid A. Phosphatidylethanolamine + KDO2-lipid A <=> 1,2-Diacyl-sn-glycerol + PEtN-KDO2-lipid A (R11204, EC 2.7.8.42). Catalysed by KDO II ethanolaminephosphotransferase: eptB (BWG_3234).
KDO2-lipid A => KDO2-lipid A 1-(2-aminoethyl diphosphate). Phosphatidylethanolamine + KDO2-lipid A <=> Diacylglycerol + KDO2-lipid A 1-(2-aminoethyl diphosphate) (R11555, EC 2.7.8.43). Catalysed by lipid A ethanolaminephosphotransferase: eptA.
KDO2-lipid A 1-(2-aminoethyl diphosphate) => KDO2-lipid A 1,4'-bis(2-aminoethyl diphosphate). Phosphatidylethanolamine + KDO2-lipid A 1-(2-aminoethyl diphosphate) <=> Diacylglycerol + KDO2-lipid A 1,4'-bis(2-aminoethyl diphosphate) (R11557, EC 2.7.8.43). Catalysed by lipid A ethanolaminephosphotransferase: eptA.
KDO2-lipid A => C16-KDO2-lipid A. Palmitoylphosphatidylcholine + KDO2-lipid A <=> 2-Acyl-sn-glycero-3-phosphocholine + C16-KDO2-lipid A (R12211, EC 2.3.1.251). Catalysed by lipid IVA palmitoyltransferase: pagP.
D-Arabinose 5-phosphate => 3-Deoxy-D-manno-octulosonate 8-phosphate. 3-Deoxy-D-manno-octulosonate 8-phosphate + Orthophosphate <=> Phosphoenolpyruvate + D-Arabinose 5-phosphate + H2O (R03254, EC 2.5.1.55). Catalysed by 2-dehydro-3-deoxyphosphooctonate aldolase (KDO 8-P synthase): kdsA (BWG_1040).
3-Deoxy-D-manno-octulosonate 8-phosphate => 3-Deoxy-D-manno-octulosonate. 3-Deoxy-D-manno-octulosonate 8-phosphate + H2O <=> 3-Deoxy-D-manno-octulosonate + Orthophosphate (R03350, EC 3.1.3.45). Catalysed by 3-deoxy-D-manno-octulosonate 8-phosphate phosphatase (KDO 8-P phosphatase): kdsC (BWG_2900).
3-Deoxy-D-manno-octulosonate => CMP-3-deoxy-D-manno-octulosonate. CTP + 3-Deoxy-D-manno-octulosonate <=> Diphosphate + CMP-3-deoxy-D-manno-octulosonate (R03351, EC 2.7.7.38). Catalysed by 3-deoxy-manno-octulosonate cytidylyltransferase (CMP-KDO synthetase): kdsB (BWG_0770).
Sedoheptulose 7-phosphate <=> D-glycero-beta-D-manno-Heptose 7-phosphate (R05645, EC 5.3.1.28). Catalysed by D-sedoheptulose 7-phosphate isomerase: lpcA (BWG_0208).
D-glycero-beta-D-manno-Heptose 7-phosphate => D-glycero-beta-D-manno-Heptose 1,7-bisphosphate. ATP + D-glycero-beta-D-manno-Heptose 7-phosphate <=> ADP + D-glycero-beta-D-manno-Heptose 1,7-bisphosphate (R05646, EC 2.7.1.167). Catalysed by D-beta-D-heptose 7-phosphate kinase / D-beta-D-heptose 1-phosphate adenosyltransferase: rfaE (BWG_2763).
D-glycero-beta-D-manno-Heptose 1,7-bisphosphate => D-glycero-beta-D-manno-Heptose 1-phosphate. D-glycero-beta-D-manno-Heptose 1,7-bisphosphate + H2O <=> D-glycero-beta-D-manno-Heptose 1-phosphate + Orthophosphate (R05647, EC 3.1.3.82). Catalysed by D-glycero-D-manno-heptose 1,7-bisphosphate phosphatase: gmhB (BWG_0193).
D-glycero-beta-D-manno-Heptose 1-phosphate => ADP-D-glycero-beta-D-manno-heptose. ATP + D-glycero-beta-D-manno-Heptose 1-phosphate <=> Diphosphate + ADP-D-glycero-beta-D-manno-heptose (R05644, EC 2.7.7.70). Catalysed by D-beta-D-heptose 7-phosphate kinase / D-beta-D-heptose 1-phosphate adenosyltransferase: rfaE.
ADP-D-glycero-beta-D-manno-heptose <=> ADP-L-glycero-beta-D-manno-heptose (R05176, EC 5.1.3.20). Catalysed by ADP-L-glycero-D-manno-heptose 6-epimerase: rfaD (BWG_3310).
Sedoheptulose 7-phosphate <=> D-glycero-alpha-D-manno-Heptose 7-phosphate (R09769, EC 5.3.1.28). Catalysed by D-sedoheptulose 7-phosphate isomerase: lpcA.
D-glycero-alpha-D-manno-Heptose 1,7-bisphosphate => D-glycero-alpha-D-manno-Heptose 1-phosphate. D-glycero-alpha-D-manno-Heptose 1,7-bisphosphate + H2O <=> D-glycero-alpha-D-manno-Heptose 1-phosphate + Orthophosphate (R09771, EC 3.1.3.83). Catalysed by D-glycero-D-manno-heptose 1,7-bisphosphate phosphatase: gmhB.
Octadecanoyl-[acyl-carrier protein] + H. pylori KDO2-lipid IVA <=> Stearoyl-KDO2-lipid IVA + Acyl-carrier protein (R12193, EC 2.3.1.-). Catalysed by Kdo2-lipid IVA lauroyltransferase/acyltransferase: lpxL.
D-Arabinose 5-phosphate <=> D-Ribulose 5-phosphate (R01530, EC 5.3.1.13). Catalysed by arabinose-5-phosphate isomerase: kdsD (BWG_2899).
3-Deoxy-D-manno-octulosonyl-lipid IV(A) + CMP-3-deoxy-D-manno-octulosonate <=> Di[3-deoxy-D-manno-octulosonyl]-lipid IV(A) + CMP (R06285, EC 2.4.99.13). Catalysed by 3-deoxy-D-manno-octulosonic-acid transferase: waaA.

## Other genes on the map
rfaC (BWG_3312): ADP-heptose:LPS heptosyl transferase I [K02841; EC 2.4.99.23]
rfaF (BWG_3311): ADP-heptose:LPS heptosyltransferase II [K02843; EC 2.4.99.24]
rfaP (BWG_3321): kinase that phosphorylates core heptose of lipopolysaccharide [K02848; EC 2.7.1.235]
yijP (BWG_3623): conserved inner membrane protein [K19353; EC 2.7.8.-]
rfaQ (BWG_3323): lipopolysaccharide core biosynthesis protein [K02849; EC 2.4.99.25]
yibD (BWG_3306): predicted glycosyl transferase [K19354; EC 2.4.1.-]
rfaY (BWG_3316): lipopolysaccharide core biosynthesis protein [K02850; EC 2.7.1.-]
rfaZ (BWG_3315): lipopolysaccharide core biosynthesis protein [K12981; EC 2.4.99.-]
rfaS (BWG_3320): lipopolysaccharide core biosynthesis protein [K12986; EC 2.4.1.-]
rfaG (BWG_3322): glucosyltransferase I [K02844; EC 2.4.1.-]
rfaB (BWG_3319): UDP-D-galactose:(glucosyl)lipopolysaccharide-1,6-D-galactosyltransferase [K02840; EC 2.4.1.-]
rfaI (BWG_3318): UDP-D-galactose:(glucosyl)lipopolysaccharide-alpha-1,3-D-galactosyltransferase [K03275; EC 2.4.1.-]
rfaJ (BWG_3317): UDP-D-glucose:(galactosyl)lipopolysaccharide glucosyltransferase [K03276; EC 2.4.1.-]
waaU (BWG_3314): lipopolysaccharide core biosynthesis [K03277; EC 2.4.-.-]
rfaL (BWG_3313): O-antigen ligase [K02847; EC 2.4.99.26]

## Modules complete in this genome
KDO2-lipid A biosynthesis, Raetz pathway, LpxL-LpxM type (M00060)
